AGORA2 Variovorax paradoxus NBRC 15149: Purine catabolism
Organism: Variovorax paradoxus NBRC 15149
9 reactions and 15 genes.

1. 5aizc decarboxylase (5AIZCDC), EC 4.1.1.21
   5-amino-1-(5-phospho-D-ribosyl)imidazole-4-carboxylate + H+ → 5-amino-1-(5-phospho-D-ribosyl)imidazole + CO2  (cytosol)
   Genes: (VPA02S_RS13305 and VPA02S_RS13300) or VPA02S_RS13305 or VPA02S_RS13300

2. Adenosine Deaminase (ADA), EC 3.5.4.4
   Adenosine + H2O + H+ → Inosine + Ammonium  (cytosol)
   Genes: VPA02S_RS04405 or VPA02S_RS23880

3. adenosine hydrolase (ADNUC), EC 3.2.2.8
   Adenosine + H2O → Adenine + D-ribose  (cytosol)
   Genes: VPA02S_RS08630 or VPA02S_RS11525

4. Guanine Deaminase (GUAD), EC 3.5.4.3
   Guanine + H2O + H+ → Ammonium + Xanthine  (cytosol)
   Genes: VPA02S_RS23910

5. xanthine phosphoribosyltransferase (XPPT), EC 2.4.2.22, 2.4.2.8
   5-Phospho-alpha-D-ribose 1-diphosphate + Xanthine → Diphosphate + Xanthosine 5-phosphate  (cytosol)
   Genes: VPA02S_RS01350

6. Xanthine:NAD+ Oxidoreductase (r0502), EC 1.17.1.4
   H2O + NAD+ + Xanthine → H+ + NADH + Urate  (cytosol)
   Genes: (VPA02S_RS16435 or VPA02S_RS24250) or (VPA02S_RS23790 and VPA02S_RS23795 and VPA02S_RS23790)

7. 5-Nucleotidase (IMP) (NTD11), EC 3.1.3.5, 3.1.3.99
   H2O + IMP → Inosine + phosphate  (cytosol)
   Genes: VPA02S_RS07520 or VPA02S_RS25855

8. ureidoglycolate dehydrogenase (URDGLYCD), EC 1.1.1.154
   NAD+ + (-)-Ureidoglycolate → H+ + NADH + Oxalureate  (cytosol)
   Genes: VPA02S_RS24200

9. (S)-urdglyc[c]:nad[c]P+ oxidoreductase (URDGLYCR), EC 1.1.1.154
   NADP+ + (-)-Ureidoglycolate ⇌ H+ + NADPH + Oxalureate  (cytosol)
   Genes: VPA02S_RS24200